# Fluorobenzoate degradation - Salmonella enterica subsp. enterica serovar Typhimurium DT104
KEGG pathway send00364
Organism: Salmonella enterica subsp. enterica serovar Typhimurium DT104 (Prokaryotes > Bacteria > Enterobacteria > Salmonella)
The steps and any description are KEGG's general ones. This genome's genes are matched to them by orthology.
Class: Metabolism > Xenobiotics biodegradation and metabolism

[Reactions]
* 5-Fluoromuconolactone => 2-Maleylacetate. 5-Fluoromuconolactone + H2O <=> 2-Maleylacetate + Hydrofluoric acid (R08120, EC 3.1.1.45). Catalysed by carboxymethylenebutenolidase: ysgA (DT104_39811).
* 4-Fluoromuconolactone => 2-Maleylacetate. 4-Fluoromuconolactone + H2O <=> 2-Maleylacetate + Hydrofluoric acid (R08121, EC 3.1.1.45). Catalysed by carboxymethylenebutenolidase: ysgA.
